Propanoate metabolism in [Clostridium] sp. CAG:389 (metagenomic species pangenome msp_1139)
Subsystem of Gut microbiome atlas model msp_1139, a genome-scale metabolic model of [Clostridium] sp. CAG:389 (metagenomic species pangenome msp_1139). It holds 8 reactions.
The model file names no subsystems; reactions are grouped by the subsystem or pathway that their identifiers have in BiGG, VMH, KEGG or MetaCyc, so a group may be only a fragment of its pathway.

1. 2-Hydroxybutyrate:NAD+ oxidoreductase (rxn00741), EC 1.1.1.27
   NADH + H+ + 2-Oxobutyrate → NAD + 2-Hydroxybutyrate  (cytosol)

2. Glycerone-phosphate phospho-lyase (rxn00748), EC 4.2.3.3
   Glycerone-phosphate → Phosphate + H+ + 2-Oxopropanal  (cytosol)

3. Propane-1,2-diol:NAD+ oxidoreductase (rxn01615), EC 1.1.1.77
   NADH + H+ + L-Lactaldehyde → NAD + 1,2-Propanediol  (cytosol)

4. Acetyl-CoA:formate C-acetyltransferase (rxn04794), EC 2.3.1.54
   CoA + 2-Oxobutyrate → Formate + Propionyl-CoA  (cytosol)

5. acetyl-CoA:phosphate acetyltransferase (rxn00670), EC 2.3.1.8
   Phosphate + H+ + Propionyl-CoA ⇌ CoA + Propionyl phosphate  (cytosol)

6. ATP:acetate phosphotransferase (rxn00985), EC 2.7.2.1, 2.7.2.15
   ADP + Propionyl phosphate → ATP + H+ + Propionate  (cytosol)

7. Propanoyl-CoA:(acceptor) 2,3-oxidoreductase (rxn06691), EC 1.3.99.3
   Propionyl-CoA + Electron-transferring flavoprotein ⇌ Acrylyl-CoA + Reduced electron-transferring flavoprotein  (cytosol)

8. 2-oxobutanoate:ferredoxin 2-oxidoreductase (CoA-propanoylating) (rxn14178), EC 1.2.7.1, 1.2.7.2
   CoA + 2-Oxobutyrate + 2 Oxidizedferredoxin ⇌ CO2 + 2 H+ + Propionyl-CoA + 2 Reducedferredoxin  (cytosol)